One subsystem of AGORA2 Escherichia coli 2845350, a genome-scale metabolic model of Escherichia coli 2845350, version 2.01: 23 reactions and 22 genes.

1. Carbamoyl-Phosphate Synthase (Glutamine-Hydrolysing), EC 6.3.5.5
   2 ATP + L-glutamine + H2O + Bicarbonate → 2 ADP + Carbamoyl phosphate + L-glutamate + 2 H+ + phosphate  (cytosol)
   Genes: 1116124.3.152_4.peg or 1116124.3.153_1.peg

2. aspartate carbamoyltransferase, EC 2.1.3.2
   L-aspartate + Carbamoyl phosphate → N-Carbamoyl-L-aspartate + H+ + phosphate  (cytosol)
   Genes: 1116124.3.4781_5.peg

3. Dihydroorotase, EC 3.5.2.3
   (S)-dihydroorotate + H2O ⇌ N-Carbamoyl-L-aspartate + H+  (cytosol)
   Genes: 1116124.3.1342_6.peg

4. CTP Synthase (Glutamine), EC 6.3.4.2
   ATP + L-glutamine + H2O + UTP → ADP + CTP + L-glutamate + 2 H+ + phosphate  (cytosol)
   Genes: 1116124.3.3177_19.peg

5. dihydoorotic acid dehydrogenase (quinone8), EC 1.3.5.2
   (S)-dihydroorotate + Ubiquinone-8 → Orotate + Ubiquinol-8  (cytosol)
   Genes: 1116124.3.1218_12.peg

6. Orotidine-5-phosphate pyrophosphate phosphoribosyltransferase, EC 2.4.2.10
   Orotate + 5-Phospho-alpha-D-ribose 1-diphosphate → Orotidine 5-phosphate + Diphosphate  (cytosol)
   Genes: 1116124.3.4155_13.peg

7. Orotidine-5-Phosphate Decarboxylase, EC 4.1.1.23
   H+ + Orotidine 5-phosphate → CO2 + UMP  (cytosol)
   Genes: 1116124.3.1608_14.peg

8. dihydroorotic acid (menaquinone-8), EC 1.3.5.2
   (S)-dihydroorotate + Menaquinone 8 → Menaquinol 8 + Orotate  (cytosol)
   Genes: 1116124.3.1218_12.peg

9. Uridine Kinase (ATP:Uridine), EC 2.7.1.213, 2.7.1.48
   ATP + Uridine → ADP + H+ + UMP  (cytosol)
   Genes: EC2845350_RS12710 or WP_001369718.1 or (WP_001400933.1 or EC2845350_RS16430)

10. cytidine kinase (dCTP:Cytidine), EC 2.7.1.48
   Cytidine + dCTP → CMP + dCDP + H+  (cytosol)
   Genes: EC2845350_RS12710 or (EC2845350_RS16430 or WP_001400933.1)

11. cytidine kinase (dUTP:Cytidine), EC 2.7.1.48
   Cytidine + dUTP → CMP + dUDP + H+  (cytosol)
   Genes: EC2845350_RS12710 or (EC2845350_RS16430 or WP_001400933.1)

12. cytidine kinase (dATP:Cytidine), EC 2.7.1.48
   Cytidine + dATP → CMP + dADP + H+  (cytosol)
   Genes: EC2845350_RS12710 or (EC2845350_RS16430 or WP_001400933.1)

13. cytidine kinase (dGTP:Cytidine), EC 2.7.1.48
   Cytidine + dGTP → CMP + dGDP + H+  (cytosol)
   Genes: EC2845350_RS12710 or (EC2845350_RS16430 or WP_001400933.1)

14. cytidine kinase (dTTP:Cytidine), EC 2.7.1.48
   Cytidine + dTTP → CMP + dTDP + H+  (cytosol)
   Genes: EC2845350_RS12710 or (EC2845350_RS16430 or WP_001400933.1)

15. uridine kinase (GTP:Uridine), EC 2.7.1.48
   GTP + Uridine → GDP + H+ + UMP  (cytosol)
   Genes: EC2845350_RS12710 or WP_001369718.1 or (EC2845350_RS16430 or WP_001400933.1)

16. uridine kinase (ITP:Uridine), EC 2.7.1.48
   ITP(3-) + Uridine → H+ + IDP(3-) + UMP  (cytosol)
   Genes: EC2845350_RS12710 or WP_001369718.1 or (WP_001400933.1 or EC2845350_RS16430)

17. uridine kinase (UTP:Uridine), EC 2.7.1.48
   Uridine + UTP → H+ + UDP + UMP  (cytosol)
   Genes: EC2845350_RS12710 or (WP_001400933.1 or EC2845350_RS16430)

18. uridine kinase (dCTP:Uridine), EC 2.7.1.48
   dCTP + Uridine → dCDP + H+ + UMP  (cytosol)
   Genes: EC2845350_RS12710 or (EC2845350_RS16430 or WP_001400933.1)

19. uridine kinase (dUTP:Uridine), EC 2.7.1.48
   dUTP + Uridine → dUDP + H+ + UMP  (cytosol)
   Genes: EC2845350_RS12710 or (WP_001400933.1 or EC2845350_RS16430)

20. uridine kinase (dATP:Uridine), EC 2.7.1.48
   dATP + Uridine → dADP + H+ + UMP  (cytosol)
   Genes: EC2845350_RS12710 or (EC2845350_RS16430 or WP_001400933.1)

21. uridine kinase (dGTP:Uridine), EC 2.7.1.48
   dGTP + Uridine → dGDP + H+ + UMP  (cytosol)
   Genes: EC2845350_RS12710 or (WP_001400933.1 or EC2845350_RS16430)

22. uridine kinase (dTTP:Uridine), EC 2.7.1.48
   dTTP + Uridine → dTDP + H+ + UMP  (cytosol)
   Genes: EC2845350_RS12710 or (EC2845350_RS16430 or WP_001400933.1)

23. yUMP synthetase, EC 4.2.1.70
   alpha-D-Ribose 5-phosphate + uracil ⇌ H2O + Pseudouridine 5-phosphate  (cytosol)
   Genes: (EC2845350_RS18945 and EC2845350_RS14025) or (EC2845350_RS07425 and EC2845350_RS13340 and (EC2845350_RS07175 or WP_000846329.1) and (WP_000079100.1 or EC2845350_RS15430) and EC2845350_RS08285 and EC2845350_RS00950)

Subsystem: Pyrimidine synthesis